MGYG000308428.gff (ParkinsonLab/ChickenGIT_modeling): salinosporamide A biosynthesis
Organism: an organism or community that the file does not name
11 reactions and 2 genes.

1. Adenosine:phosphate alpha-D-ribosyltransferase (rxn01138_c0), EC 2.4.2.1
   Phosphate + Adenosine ⇌ Ribose 1-phosphate + Adenine  (cytosol)
   Genes: MGYG000308428_78_22804_22088

2. Deoxyadenosine:orthophosphate ribosyltransferase (rxn01859_c0), EC 2.4.2.1
   Phosphate + Deoxyadenosine ⇌ Adenine + deoxyribose-1-phosphate  (cytosol)
   Genes: MGYG000308428_78_22804_22088

3. Deoxyguanosine:orthophosphate ribosyltransferase (rxn01446_c0), EC 2.4.2.2, 2.4.2.4
   Phosphate + Deoxyguanosine ⇌ deoxyribose-1-phosphate + Guanine  (cytosol)
   Genes: MGYG000308428_25_2308_3618 or MGYG000308428_78_22804_22088

4. guanosine:phosphate alpha-D-ribosyltransferase (rxn01548_c0), EC 2.4.2.1
   Phosphate + Guanosine ⇌ Ribose 1-phosphate + Guanine  (cytosol)
   Genes: MGYG000308428_78_22804_22088

5. inosine:phosphate alpha-D-ribosyltransferase (rxn01358_c0), EC 2.4.2.1
   Phosphate + Inosine ⇌ Ribose 1-phosphate + HYXN  (cytosol)
   Genes: MGYG000308428_78_22804_22088

6. Deoxyinosine:orthophosphate ribosyltransferase (rxn01985_c0), EC 2.4.2.2, 2.4.2.4
   Phosphate + Deoxyinosine ⇌ deoxyribose-1-phosphate + HYXN  (cytosol)
   Genes: MGYG000308428_25_2308_3618 or MGYG000308428_78_22804_22088

7. deoxyuridine:orthophosphate 2-deoxy-D-ribosyltransferase (rxn01799_c0), EC 2.4.2.2, 2.4.2.4
   Phosphate + Deoxyuridine ⇌ Uracil + deoxyribose-1-phosphate  (cytosol)
   Genes: MGYG000308428_25_2308_3618 or MGYG000308428_78_22804_22088

8. purine-nucleoside:phosphate ribosyltransferase (rxn01684_c0), EC 2.4.2.1
   Phosphate + Nebularine ⇌ Ribose 1-phosphate + Purine  (cytosol)
   Genes: MGYG000308428_78_22804_22088

9. N-Ribosylnicotinamide:orthophosphate ribosyltransferase (rxn01646_c0), EC 2.4.2.1
   Phosphate + N-Ribosylnicotinamide → H+ + Ribose 1-phosphate + Nicotinamide  (cytosol)
   Genes: MGYG000308428_78_22804_22088

10. Nicotinate D-ribonucleoside:orthophosphate ribosyltransferase (rxn01647_c0), EC 2.4.2.1
   Phosphate + Nicotinate D-ribonucleoside → H+ + Ribose 1-phosphate + Niacin  (cytosol)
   Genes: MGYG000308428_78_22804_22088

11. Xanthosine:orthophosphate ribosyltransferase (rxn01649_c0), EC 2.4.2.1
   Phosphate + Xanthosine → Ribose 1-phosphate + XAN  (cytosol)
   Genes: MGYG000308428_78_22804_22088

Genes: MGYG000308428_78_22804_22088, MGYG000308428_25_2308_3618